Organism: Escherichia coli SE15
Category: Metabolite Pathway / Metabolic
Propagated by homology from SMP0001910

Description:
Curcumin is metabolized by being reduced through a NADPH dependent curcumin reductase resulting in a dihydrocurcumin. This compound is then reduced again through a NADPH-dependent dihydrocurcumin reductase resulting in a tetrahydrocurcumin. It is not know yet how this compound enters E.coli

References:
PMID 9097039, PMID 9278503, PMID 16738553

Pathway: Curcumin Degradation (SMP0472677, PW493596)